One subsystem of AGORA2 Enterococcus faecium EnGen0305, a genome-scale metabolic model of Enterococcus faecium EnGen0305, version 2.01: 22 reactions and 18 genes.

1. Carbamoyl-Phosphate Synthase (Glutamine-Hydrolysing), EC 6.3.5.5
   2 ATP + L-glutamine + H2O + Bicarbonate → 2 ADP + Carbamoyl phosphate + L-glutamate + 2 H+ + phosphate  (cytosol)
   Genes: 1158641.3.635_1.peg or 1158641.3.636_4.peg

2. aspartate carbamoyltransferase, EC 2.1.3.2
   L-aspartate + Carbamoyl phosphate → N-Carbamoyl-L-aspartate + H+ + phosphate  (cytosol)
   Genes: 1158641.3.638_5.peg

3. Dihydroorotase, EC 3.5.2.3
   (S)-dihydroorotate + H2O ⇌ N-Carbamoyl-L-aspartate + H+  (cytosol)
   Genes: 1158641.3.637_6.peg

4. CTP Synthase (Glutamine), EC 6.3.4.2
   ATP + L-glutamine + H2O + UTP → ADP + CTP + L-glutamate + 2 H+ + phosphate  (cytosol)
   Genes: 1158641.3.2388_19.peg

5. Fumarate dependent DHORD, EC 1.3.98.1
   (S)-dihydroorotate + Fumarate → Orotate + Succinate  (cytosol)
   Genes: 1158641.3.567_9.peg

6. Orotidine-5-phosphate pyrophosphate phosphoribosyltransferase, EC 2.4.2.10
   Orotate + 5-Phospho-alpha-D-ribose 1-diphosphate → Orotidine 5-phosphate + Diphosphate  (cytosol)
   Genes: 1158641.3.631_13.peg

7. Orotidine-5-Phosphate Decarboxylase, EC 4.1.1.23
   H+ + Orotidine 5-phosphate → CO2 + UMP  (cytosol)
   Genes: 1158641.3.632_14.peg

8. Uridine Kinase (ATP:Uridine), EC 2.7.1.213, 2.7.1.48
   ATP + Uridine → ADP + H+ + UMP  (cytosol)
   Genes: UK3_RS04130 or udk [WP_002289751.1]

9. cytidine kinase (dCTP:Cytidine), EC 2.7.1.48
   Cytidine + dCTP → CMP + dCDP + H+  (cytosol)
   Genes: UK3_RS04130

10. cytidine kinase (dUTP:Cytidine), EC 2.7.1.48
   Cytidine + dUTP → CMP + dUDP + H+  (cytosol)
   Genes: UK3_RS04130

11. cytidine kinase (dATP:Cytidine), EC 2.7.1.48
   Cytidine + dATP → CMP + dADP + H+  (cytosol)
   Genes: UK3_RS04130

12. cytidine kinase (dGTP:Cytidine), EC 2.7.1.48
   Cytidine + dGTP → CMP + dGDP + H+  (cytosol)
   Genes: UK3_RS04130

13. cytidine kinase (dTTP:Cytidine), EC 2.7.1.48
   Cytidine + dTTP → CMP + dTDP + H+  (cytosol)
   Genes: UK3_RS04130

14. uridine kinase (GTP:Uridine), EC 2.7.1.48
   GTP + Uridine → GDP + H+ + UMP  (cytosol)
   Genes: UK3_RS04130 or udk [WP_002289751.1]

15. uridine kinase (ITP:Uridine), EC 2.7.1.48
   ITP(3-) + Uridine → H+ + IDP(3-) + UMP  (cytosol)
   Genes: UK3_RS04130 or udk [WP_002289751.1]

16. uridine kinase (UTP:Uridine), EC 2.7.1.48
   Uridine + UTP → H+ + UDP + UMP  (cytosol)
   Genes: UK3_RS04130

17. uridine kinase (dCTP:Uridine), EC 2.7.1.48
   dCTP + Uridine → dCDP + H+ + UMP  (cytosol)
   Genes: UK3_RS04130

18. uridine kinase (dUTP:Uridine), EC 2.7.1.48
   dUTP + Uridine → dUDP + H+ + UMP  (cytosol)
   Genes: UK3_RS04130

19. uridine kinase (dATP:Uridine), EC 2.7.1.48
   dATP + Uridine → dADP + H+ + UMP  (cytosol)
   Genes: UK3_RS04130

20. uridine kinase (dGTP:Uridine), EC 2.7.1.48
   dGTP + Uridine → dGDP + H+ + UMP  (cytosol)
   Genes: UK3_RS04130

21. uridine kinase (dTTP:Uridine), EC 2.7.1.48
   dTTP + Uridine → dTDP + H+ + UMP  (cytosol)
   Genes: UK3_RS04130

22. yUMP synthetase, EC 4.2.1.70
   alpha-D-Ribose 5-phosphate + uracil ⇌ H2O + Pseudouridine 5-phosphate  (cytosol)
   Genes: (UK3_RS08360 and (UK3_RS04545 or UK3_RS12350)) or (unknown gene and (UK3_RS07510 or E6A31_RS05080 [WP_002294391.1]) and unknown gene and UK3_RS06215 and unknown gene and (UK3_RS03620 or UK3_RS04140))

Genes: 1158641.3.638_5.peg, 1158641.3.635_1.peg, 1158641.3.636_4.peg, 1158641.3.2388_19.peg, 1158641.3.567_9.peg, 1158641.3.637_6.peg, 1158641.3.632_14.peg, 1158641.3.631_13.peg, UK3_RS04130, udk, UK3_RS08360, UK3_RS04545, UK3_RS12350, UK3_RS07510, E6A31_RS05080, UK3_RS06215, UK3_RS03620, UK3_RS04140

Subsystem: Pyrimidine synthesis